One subsystem of AGORA2 Cutibacterium acnes HL050PA3, a genome-scale metabolic model of Cutibacterium acnes HL050PA3, version 2.01: 3 reactions and 5 genes.

reaction | equation | compartment | EC | gene rule | PMID
CDP-3,6-dideoxy-D-glucose 2-epimerase | CDP-3,6-dideoxy-D-glucose <-> CDP-3,6-dideoxy-D-mannose | cytosol | - | HMPREF9600_RS09975 | -
Glucose-1-Phosphate Thymidylyltransferase | dTTP + D-Glucose 1-phosphate + H+ -> dTDP-glucose(2-) + Diphosphate | cytosol | 2.7.7.24 | WP_002515732.1 or HMPREF9600_RS11040 | -
ATP:D-ribose-5-phosphate 1-phosphotransferase | ATP + alpha-D-Ribose 5-phosphate <-> ADP + H+ + D-Ribose 1,5-bisphosphate | cytosol | - | WP_002518996.1 or HMPREF9600_RS02720 | -

Subsystem: Nucleotide sugar metabolism